AGORA 1.03 Shigella flexneri 2002017, a genome-scale metabolic model of Shigella flexneri 2002017: subsystems with one or two reactions

- 4-hydroxybenzoate + proton <-> carbon dioxide + Phenol in the cytosol. 4 hydroxybenzoate carboxy lyase phenol forming, encoded by g.2556.peg.4836.
- 4-nitrophenyl phosphate(2-) + Water -> proton + hydrogenphosphate + 4-Hydroxynitrobenzene, p-Nitrophenol in the cytosol. 4-Nitrophenyl phosphate phosphohydrolase, encoded by g.2556.peg.1152.
Subsystem: Aminobenzoate degradation

- D-arabino-6-Phospho-hex-3-ulose <-> D-Fructose 6-phosphate in the cytosol. 6-phospho-3-hexuloisomerase, encoded by g.2556.peg.3560 or g.2556.peg.3110.
Subsystem: Methane metabolism

- Water + Isochorismate -> 2,3-Dihydro-2,3-dihydroxybenzoate + pyruvate in the cytosol. isochorismatase (EC 3.3.2.1), encoded by g.2556.peg.5452.
- 2,3-Dihydro-2,3-dihydroxybenzoate + Nicotinamide adenine dinucleotide <-> 2,3-Dihydroxybenzoate + proton + Nicotinamide adenine dinucleotide - reduced in the cytosol. 2,3-dihydro-2,3-dihydroxybenzoate dehydrogenase (EC 1.3.1.28), encoded by g.2556.peg.5055.
Subsystem: Biosynthesis of siderophore group nonribosomal peptides

- dTTP + D-Glucose 1-phosphate + proton -> dTDP-glucose(2-) + Diphosphate in the cytosol. Glucose-1-Phosphate Thymidylyltransferase (EC 2.7.7.24), encoded by g.2556.peg.3337 or g.2556.peg.1259.
- dTDP-glucose(2-) -> dTDP-4-dehydro-6-deoxy-alpha-D-glucose(2-) + Water in the cytosol. DTDPglucose 4, 6-Dehydratase (EC 4.2.1.46), encoded by g.2556.peg.3552 or g.2556.peg.1269.
Subsystem: Nucleotide sugar metabolism

- L-Glutamyl-tRNA(Glu) + proton + Nicotinamide adenine dinucleotide phosphate - reduced -> L-Glutamate 1-semialdehyde + Nicotinamide adenine dinucleotide phosphate + tRNA (Glu) in the cytosol. glutamyl-tRNA reductase (EC 1.2.1.70), encoded by g.2556.peg.822.
- ATP + L-glutamate(1-) + tRNA (Glu) -> AMP + L-Glutamyl-tRNA(Glu) + Diphosphate in the cytosol. Glutamyl-tRNA synthetase (EC 6.1.1, 6.1.1.17, 6.1.1.24), encoded by g.2556.peg.2432.
Subsystem: tRNA Charging

- carbon dioxide + Water <-> proton + Bicarbonate in the cytosol. Carboxylic Acid Dissociation, encoded by g.2556.peg.322.
- Hydrogen peroxide + methanol -> formaldehyde + 2 Water in the cytosol. Peroxidase (Multiple Substrates) (EC 1.11.1.21, 1.11.1.6, 1.11.1.7), encoded by g.2556.peg.4601 or g.2556.peg.4601.
Subsystem: Miscellaneous

- Isopentenyl diphosphate <-> Dimethylallyl diphosphate in the cytosol. Isopentenyl-Diphosphate D-Isomerase (EC 5.3.3.2), encoded by g.2556.peg.2763.
Subsystem: Squalene and cholesterol synthesis

- Water + pantetheine -> cysteaminium + (R)-Pantothenate in the cytosol. (R)-Pantetheine Amidohydrolase (EC 3.5.1.92), encoded by g.2556.peg.65.
- N-[(R)-pantothenoyl]-L-cysteinate + ATP <-> N-((R)-4-Phosphopantothenoyl)-L-cysteine + ADP + proton in the cytosol. ATP:Pantothenate 4-Phosphotransferase (EC 2.7.1.33), encoded by g.2556.peg.4780.
Subsystem: CoA catabolism

- Nicotinamide adenine dinucleotide + All-trans-Retinol <-> proton + Nicotinamide adenine dinucleotide - reduced + All-trans-Retinal in the cytosol. Retinol Dehydrogenase (All-Trans) (EC 1.1.1.1, 1.1.1.105), encoded by g.2556.peg.1050 or g.2556.peg.3988 or g.2556.peg.4739 or g.2556.peg.222.
Subsystem: Vitamin A metabolism

- ATP + Lipoate <-> lipoyl-AMP(1-) + Diphosphate in the cytosol. RE1944 (EC 2.7.7.63, 6.3.1.20), encoded by g.2556.peg.4430 or g.2556.peg.4686 or g.2556.peg.4020.
Subsystem: Lipoate metabolism

- Water + Sedoheptulose 1,7-bisphosphate -> hydrogenphosphate + Sedoheptulose 7-phosphate in the cytosol. Sedoheptulose 1,7-bisphosphate 1-phosphohydrolase, encoded by g.2556.peg.1091.
Subsystem: Carbon fixation in photosynthetic organisms

- ATP + Water + Selenide -> AMP + hydrogenphosphate + Selenophosphate in the cytosol. Selenophosphate Synthase (EC 2.7.9.3), encoded by g.2556.peg.652.
Subsystem: Selenoamino acid metabolism

- 3beta-hydroxyandrost-5-en-17-one 3-sulfate(1-) + Water -> 3beta-hydroxyandrost-5-en-17-one + proton + sulfate in the cytosol. Steryl-Sulfatase (EC 3.1.6.2), encoded by g.2556.peg.3948 or g.2556.peg.3769.
Subsystem: Steroid metabolism

- Nicotinamide adenine dinucleotide + 5beta-cholestane-3alpha,7alpha,26-triol <-> proton + Nicotinamide adenine dinucleotide - reduced + 3alpha,7alpha-dihydroxy-5beta-cholestan-26-al in the cytosol. Alcohol Dehydrogenase Bile Acid Biosynthesis, encoded by g.2556.peg.3988 or g.2556.peg.1050 or g.2556.peg.4739 or g.2556.peg.222.
Subsystem: Bile acid synthesis